One subsystem of EColiCore2 (ECC2) (cnapy-org/CNApy), a genome-scale metabolic model of Escherichia coli str. K-12 substr. MG1655: 2 reactions.
The model file names no subsystems; reactions are grouped by the subsystem or pathway that their identifiers have in BiGG, VMH, KEGG or MetaCyc, so a group may be only a fragment of its pathway.

Boundary reactions, cytosol, leaves the system: 5'-deoxyribose; S-Adenosyl-4-methylthio-2-oxobutanoate.

Subsystem: Exchange/demand reaction